Carbon fixation in photosynthetic organisms - Bacillus sp. B25(2016b)
KEGG pathway babz00710
Organism: Bacillus sp. B25(2016b) (Prokaryotes > Bacteria > Bacilli > Bacillus)
Derived from the reference map by orthology, which does not show that the pathway is active here.
Only part of this genome's gene assignments is listed here.
Class: Metabolism > Energy metabolism

## Reactions
* 3-Phospho-D-glycerate => 3-Phospho-D-glyceroyl phosphate. ATP + 3-Phospho-D-glycerate <=> ADP + 3-Phospho-D-glyceroyl phosphate (R01512, EC 2.7.2.3). Catalysed by phosphoglycerate kinase: pgk (BAQ53_23980).
* D-Fructose 1,6-bisphosphate => D-Fructose 6-phosphate. D-Fructose 1,6-bisphosphate + H2O <=> D-Fructose 6-phosphate + Orthophosphate (R00762, EC 3.1.3.11). Catalysed by fructose-1,6-bisphosphatase II: BAQ53_23235.
